Tyrosine metabolism in Saccharomyces cerevisiae S288C
Subsystem of cerevisiaeMod1 (notblank/Sacaromises-B-and-C), a genome-scale metabolic model of Saccharomyces cerevisiae S288C. It holds 6 reactions and 2 genes.
The model file names no subsystems; reactions are grouped by the subsystem or pathway that their identifiers have in BiGG, VMH, KEGG or MetaCyc, so a group may be only a fragment of its pathway.

- 3-(4-Hydroxyphenyl)pyruvate + O2 => CO2 + Homogentisate in the cytosol. 4 Hydroxyphenylpyruvateoxygen oxidoreductase (EC 1.13.11.27), no gene assigned.
- Homogentisate + O2 => 4 Maleylacetoacetate + H+ in the cytosol. Homogentisateoxygen 1 2 oxidoreductase  decyclizing (EC 1.13.11.5), no gene assigned.
- 4 Maleylacetoacetate => 4 Fumarylacetoacetate in the cytosol. Maleylacetoacetate isomerase (EC 5.2.1.2), no gene assigned.
- 4 Fumarylacetoacetate + H2O => Acetoacetate + Fumarate + H+ in the cytosol. Fumarylacetoacetase (EC 3.7.1.2), no gene assigned.
- Formaldehyde + Reduced glutathione + NAD+ <=> S-Formylglutathione + H+ + NADH in the cytosol. Formaldehyde dehydrogenase (EC 1.1.1.284, 1.2.1.1), encoded by SFA1.
- 3-(4-Hydroxyphenyl)pyruvate + L-Glutamate => 2-Oxoglutarate + L-Tyrosine in the mitochondria. Tyrosine transaminase  irreversible  mitochondrial (EC 2.6.1.1, 2.6.1.5, 2.6.1.57), encoded by AAT1.